Folate biosynthesis in Streptomyces hygroscopicus subsp. jinggangensis TL01
Subsystem of Path2Models BMID000000142575, a genome-scale metabolic model of Streptomyces hygroscopicus subsp. jinggangensis TL01. It holds 15 reactions and 14 genes.
The model assigns no subsystems; reactions are grouped by the KEGG pathway of their KEGG reaction, so a group may be only a fragment of its pathway. Arrows are two-way because the pipeline did not curate directions.

1. chorismate:L-glutamine aminotransferase, EC 2.6.1.85
   chorismate(2-) + L-glutamine zwitterion <=> 4-amino-4-deoxychorismate(1-) + L-glutamate  (intracellular)
   Genes: SHJGH_2732

2. Tetrahydrofolyl-[Glu](n):L-glutamate gamma-ligase (ADP-forming), EC 6.3.2.17
   Tetrahydrofolyl-[Glu](n) + ATP + L-glutamate <=> Tetrahydrofolyl-[Glu](n) + ADP + phosphate  (intracellular)
   Genes: SHJGH_3871

3. Tetrahydrofolate:L-glutamate gamma-ligase (ADP-forming), EC 6.3.2.17
   ATP + (6S)-5,6,7,8-tetrahydrofolate + L-glutamate <=> a tetrahydrofolate-glutamate + ADP + phosphate  (intracellular)
   Genes: SHJGH_3871

4. 7,8-dihydropteroate:L-glutamate ligase (ADP-forming), EC 6.3.2.12, 6.3.2.17
   H(+) + dihydrofolate(2-) + ADP + phosphate <=> ATP + L-glutamate + 7,8-dihydropteroate  (intracellular)
   Genes: SHJGH_3871

5. 2-amino-4-hydroxy-6-hydroxymethyl-7,8-dihydropteridine-diphosphate:4-aminobenzoate 2-amino-4-hydroxydihydropteridine-6-methenyltransferase, EC 2.5.1.15
   2-Amino-4-hydroxy-6-hydroxymethyl-7,8-dihydropteridine diphosphate + 4-aminobenzoate <=> diphosphate(3-) + 7,8-dihydropteroate  (intracellular)
   Genes: SHJGH_5302 or SHJGH_6002

6. 2-amino-4-hydroxy-6-hydroxymethyl-7,8-dihydropteridine:4-aminobenzoate 2-amino-4-hydroxydihydropteridine-6-methenyltransferase, EC 2.5.1.15
   H2O + 7,8-dihydropteroate <=> 4-aminobenzoate + 2-amino-6-(hydroxymethyl)-7,8-dihydropteridin-4-ol  (intracellular)
   Genes: SHJGH_5302 or SHJGH_6002

7. ATP:2-amino-4-hydroxy-6-hydroxymethyl-7,8-dihydropteridine 6'-pyrophosphotransferase, EC 2.7.6.3
   H(+) + 2-Amino-4-hydroxy-6-hydroxymethyl-7,8-dihydropteridine diphosphate + AMP <=> ATP + 2-amino-6-(hydroxymethyl)-7,8-dihydropteridin-4-ol  (intracellular)
   Genes: SHJGH_5299

8. 2-amino-4-hydroxy-6-(D-erythro-1,2,3-trihydroxypropyl)-7,8-dihydropteridine glycolaldehyde-lyase, EC 4.1.2.25
   7,8-dihydroneopterin <=> glycolaldehyde + 2-amino-6-(hydroxymethyl)-7,8-dihydropteridin-4-ol  (intracellular)
   Genes: SHJGH_5300

9. GTP 8,9-lyase (cyclic pyranopterin monophosphate-forming), EC 4.1.99.18
   H2O + GTP <=> diphosphate(3-) + cyclic pyranopterin monophosphate hydrate  (intracellular)
   Genes: SHJGH_3038 or SHJGH_4412

10. R09395
   cyclic pyranopterin monophosphate hydrate + 2 a sulfur acceptor <=> Molybdopterin  (intracellular)
   Genes: SHJGH_6070

11. 2-Amino-4-hydroxy-6-(erythro-1,2,3-trihydroxypropyl) dihydropteridine triphosphate hydrolase, EC 3.5.4.16
   H(+) + H2O + 7,8-dihydroneopterin 3'-triphosphate(4-) <=> 2,5-Diamino-6-(5'-triphosphoryl-3',4'-trihydroxy-2'-oxopentyl)- amino-4-oxopyrimidine  (intracellular)
   Genes: SHJGH_5297

12. 2,5-Diaminopyrimidine nucleoside triphosphate mutase, EC 3.5.4.16
   H(+) + triaminopyrimidine triphosphate <=> 2,5-Diamino-6-(5'-triphosphoryl-3',4'-trihydroxy-2'-oxopentyl)- amino-4-oxopyrimidine  (intracellular)
   Genes: SHJGH_5297

13. GTP 8,9-hydrolase, EC 3.5.4.16
   H(+) + H2O + GTP <=> Formamidopyrimidine nucleoside triphosphate  (intracellular)
   Genes: SHJGH_5297

14. formamidopyrimidine nucleoside triphosphate amidohydrolase, EC 3.5.4.16
   H2O + Formamidopyrimidine nucleoside triphosphate <=> 2 H(+) + formate + triaminopyrimidine triphosphate  (intracellular)
   Genes: SHJGH_5297

15. 2-Amino-4-hydroxy-6-(erythro-1,2,3-trihydroxypropyl) dihydropteridine triphosphate phosphohydrolase (alkaline optimum), EC 3.1.3.1
   3 H2O + 7,8-dihydroneopterin 3'-triphosphate(4-) <=> 2 H(+) + 3 phosphate + 7,8-dihydroneopterin  (intracellular)
   Genes: SHJGH_0163 or SHJGH_2469 or SHJGH_3311 or SHJGH_7771

Genes: SHJGH_2732, SHJGH_3871, SHJGH_5302, SHJGH_6002, SHJGH_5299, SHJGH_5300, SHJGH_5297, SHJGH_0163, SHJGH_2469, SHJGH_3311, SHJGH_7771, SHJGH_3038, SHJGH_4412, SHJGH_6070